Methane metabolism in Methanobrevibacter smithii ATCC 35061
Subsystem of Methanobrevibacter smithii ATCC 35061 (vivarium-collective/Rebekahs_Rotation_Project), a genome-scale metabolic model of Methanobrevibacter smithii ATCC 35061. It holds 15 reactions and 36 genes.

reaction | equation | compartment | EC | gene rule | PMID
D-arabino-3-Hexulose 6-phosphate formaldehyde-lyase | formaldehyde + D-ribulose 5-phosphate(2-) ⇌ D-arabino-6-Phospho-hex-3-ulose | cytoplasm | 4.1.2.43 | peg.1211 | -
6-phospho-3-hexuloisomerase | D-arabino-6-Phospho-hex-3-ulose ⇌ D-Fructose 6-phosphate | cytoplasm | 5.3.1.27 | peg.1385 | -
Formylmethanofuran:(NAD) oxidoreductase | Formylmethanofuran + H2O + NAD+ ⇌ CO2 + Methanofuran + NADH | cytoplasm | 1.2.99.5 | peg.1405 and peg.1406 and peg.1407 and peg.1408 | -
5-formyltransferase | Formylmethanofuran + 5,6,7,8-tetrahydromethanopterin + H+ ⇌ N(5)-formyl-5,6,7,8-tetrahydromethanopterin + Methanofuran | cytoplasm | 2.3.1.101 | peg.1090 or peg.311 | -
5,10-Methenyltetrahydromethanopterin 10-hydrolase (decyclizing) | H2O + 5,10-Methenyl-5,6,7,8-tetrahydromethanopterin ⇌ N(5)-formyl-5,6,7,8-tetrahydromethanopterin + H+ | cytoplasm | 3.5.4.27 | peg.1712 | -
(2R)-O-phospho-3-sulfolactate sulfo-lyase | (2R)-O-phospho-3-sulfolactic acid ⇌ H+ + Phosphoenolpyruvate + Sulfite | cytoplasm | 4.4.1.19 | peg.88 | -
Coenzyme B:coenzyme M:methanophenazine oxidoreductase | CoM-S-S-CoB + Dihydromethanophenazine ⇌ Coenzyme B + Coenzyme M + Methanophenazine | cytoplasm | 1.8.98.1 | (peg.84 and peg.85 and peg.86) or (peg.792 and peg.793) or peg.1331 | -
Methyl coenzyme M reductase | Coenzyme B + Methyl Coenzyme M ⇌ Methane + CoM-S-S-CoB | cytoplasm | 2.8.4.1 | (peg.1012 and peg.1013 and peg.1016) or (peg.899 and peg.900 and peg.902) | -
methanol:cobalamin methyltransferase | Coenzyme M + methanol → H2O + Methyl Coenzyme M | cytoplasm | 2.1.1.246 | - | -
N5-methyltetrahydromethanopterin:coenzyme M methyltransferase | Coenzyme M + 5-Methyl-5,6,7,8-tetrahydromethanopterin ⇌ 5,6,7,8-tetrahydromethanopterin + Methyl Coenzyme M | cytoplasm | 2.1.1.86 | (peg.1004 and peg.1005 and peg.1006 and peg.1007 and peg.1008 and peg.1009 and peg.1010 and peg.1011) or peg.624 | -
Methanophenazine hydrogenase | Hydrogen [cytoplasm] + 2 H+ [cytoplasm] + Methanophenazine [cytoplasm] → Dihydromethanophenazine [cytoplasm] + 2 H+ [extracellular] | several | 1.12.98.3 | - | -
Coenzyme F420 hydrogenase | Coenzyme F420 [cytoplasm] + Hydrogen [cytoplasm] + 2 H+ [cytoplasm] → Reduced coenzyme F420 [cytoplasm] + 2 H+ [extracellular] | several | 1.12.98.1 | peg.1119 and peg.1120 and peg.1122 | -
F420-dependent NADP oxidoreductase | Coenzyme F420 + H+ + NADPH ⇌ Reduced coenzyme F420 + NADP+ | cytoplasm | 1.5.1.40 | - | -
5,10-Methylenetetrahydromethanopterin:coenzyme-F420 oxidoreductase | Coenzyme F420 + H+ + 5,10-Methylenetetrahydromethanopterin ⇌ Reduced coenzyme F420 + 5,10-Methenyl-5,6,7,8-tetrahydromethanopterin | cytoplasm | 1.5.98.1 | peg.1202 | -
5,10-Methylenetetrahydromethanopterin:coenzyme-F420 oxidoreductase | Reduced coenzyme F420 + 5,10-Methylenetetrahydromethanopterin ⇌ Coenzyme F420 + 5-Methyl-5,6,7,8-tetrahydromethanopterin | cytoplasm | 1.5.98.2 | peg.539 | -